L-glutamine biosynthesis III in Escherichia albertii
Subsystem of Escherichia_albertii_Metacyc (JunGeng/Microbiota-D3), a genome-scale metabolic model of Escherichia albertii. It holds 5 reactions and 6 genes.

reaction | equation | compartment | EC | gene rule | PMID
GLUTAMINESYN-RXN: glutamine synthetase;L-glutamine synthetase;cytosolic glutamine synthetase | ammonium + ATP + L-glutamate → ADP + L-glutamine + H+ + phosphate | system | 6.3.1.2 | WP_113623305.1 | -
PEPCARBOX-RXN: phosphoenolpyruvate carboxylase | hydrogencarbonate + phosphoenolpyruvate → oxaloacetate + phosphate | system | 4.1.1.31 | ppc | -
CITSYN-RXN: citrate synthase | acetyl-CoA + oxaloacetate + H2O → citrate + CoA + H+ | system | 2.3.3.16, 2.3.3.1 | prpC or WP_059225620.1 | -
ACONITATEDEHYDR-RXN: citrate hydro-lyase;citrate dehydratase;citrate hydro-lyase (cis-aconitate-forming);aconitase;aconitate hydratase;Cytoplasmic aconitate hydratase | citrate ⇌ cis-aconitate + H2O | system | - | WP_044709122.1 or WP_059228681.1 | -
ACONITATEHYDR-RXN: D-threo-isocitrate hydro-lyase (cis-aconitate-forming);aconitate hydratase;aconitase | cis-aconitate + H2O ⇌ D-threo-isocitrate | system | - | WP_044709122.1 or WP_059228681.1 | -